genistein conjugates interconversion in Enterobacter hormaechei
Subsystem of Enterobacter-Hormaechei (paromita98/RECONSTRUCTION-OF-GENOME-SCALE-METABOLIC-MODEL), a genome-scale metabolic model of Enterobacter hormaechei. It holds 3 reactions.

- H2O + Glucocerebroside => D-Glucose + Ceramide in the cytosol. D-Glucosyl-N-acylsphingosine glucohydrolase (EC 3.2.1.62), no gene assigned.
- Ceramide + Sugar => H2O + Glycosyl-N-acylsphingosine in the cytosol. Glycosyl-N-acylsphingosine glycohydrolase (EC 3.2.1.62), no gene assigned.
- H2O + Cerebroside => Galactose + Ceramide in the cytosol. D-Galactosyl-N-acylsphingosine galactohydrolase (EC 3.2.1.62), no gene assigned.